One subsystem of Tepidimicrobiaceae_MAG_03_testmultiplegenomes (TheMEMOLab/SalmonMicrobialGenomeAtlas_SMGA), a genome-scale metabolic model of an organism or community that the file does not name: 9 reactions and 15 genes.
The model file names no subsystems; reactions are grouped by the subsystem or pathway that their identifiers have in BiGG, VMH, KEGG or MetaCyc, so a group may be only a fragment of its pathway.

- H2O + S-Adenosyl-L-homocysteine → Adenosine + L-Homocysteine in the cytosol. S Adenosyl L homocysteine hydrolase (EC 3.3.1.1), encoded by unknown gene.
- L-Homocysteine + 5-Methyltetrahydrofolate ⇌ L-Methionine + 5,6,7,8-Tetrahydrofolate in the cytosol. 5 Methyltetrahydrofolate L homocysteine S methyltransferase (EC 2.1.1.13), encoded by Tepidimicrobiaceae_MAG_03__testmultiplegenomes.RAST.CDS.1221 or Tepidimicrobiaceae_MAG_03__testmultiplegenomes.RAST.CDS.1222.
- ATP + H2O + L-Methionine → H+ + Phosphate + Diphosphate + S-Adenosyl-L-methionine in the cytosol. ATP L methionine S adenosyltransferase (EC 2.5.1.6), encoded by Tepidimicrobiaceae_MAG_03__testmultiplegenomes.RAST.CDS.960.
- H+ + S-Adenosyl-L-methionine → CO2 + S-Adenosylmethioninamine in the cytosol. S adenosyl L methionine carboxy lyase 5 deoxy 5 adenosyl3 aminopropylmethylsulfonium forming (EC 4.1.1.50), encoded by Tepidimicrobiaceae_MAG_03__testmultiplegenomes.RAST.CDS.1218 or Tepidimicrobiaceae_MAG_03__testmultiplegenomes.RAST.CDS.1228.
- S-Adenosylmethioninamine + Putrescine → H+ + Spermidine + 5-Methylthioadenosine in the cytosol. S adenosylmethioninamine putrescine 3 aminopropyltransferase (EC 2.5.1.16), encoded by Tepidimicrobiaceae_MAG_03__testmultiplegenomes.RAST.CDS.1227 or Tepidimicrobiaceae_MAG_03__testmultiplegenomes.RAST.CDS.1265.
- H2O + L-Methionine + Oxidized thioredoxin ⇌ Reduced thioredoxin + L-Methionine Sulfoxide in the cytosol. L methionine oxidized thioredoxin S oxidoreductase (EC 1.8.4.13, 1.8.4.14), encoded by Tepidimicrobiaceae_MAG_03__testmultiplegenomes.RAST.CDS.1735 or (Tepidimicrobiaceae_MAG_03__testmultiplegenomes.RAST.CDS.1806 or Tepidimicrobiaceae_MAG_03__testmultiplegenomes.RAST.CDS.1707).
- Acetyl-CoA + L-Serine → CoA + O-Acetyl-L-serine in the cytosol. acetyl CoA L serine O acetyltransferase (EC 2.3.1.30), encoded by Tepidimicrobiaceae_MAG_03__testmultiplegenomes.RAST.CDS.1602.
- O-Acetyl-L-serine + Hydrogen sulfide → Acetate + L-Cysteine in the cytosol. O3 acetyl L serine hydrogen sulfide 2 amino 2 carboxyethyltransferase (EC 2.5.1.47, 2.5.1.65), encoded by Tepidimicrobiaceae_MAG_03__testmultiplegenomes.RAST.CDS.1601.
- 2-Oxoglutarate + L-Cysteine ⇌ L-Glutamate + Mercaptopyruvate in the cytosol. L Cysteine 2 oxoglutarate aminotransferase (EC 2.6.1.1, 2.6.1.3), encoded by Tepidimicrobiaceae_MAG_03__testmultiplegenomes.RAST.CDS.292 or Tepidimicrobiaceae_MAG_03__testmultiplegenomes.RAST.CDS.1818 or Tepidimicrobiaceae_MAG_03__testmultiplegenomes.RAST.CDS.178.

Subsystem: Cysteine and methionine metabolism